One subsystem of SGB_006 (petemeng/metagenomics-best-practices), a genome-scale metabolic model of an organism or community that the file does not name: 3 reactions and 4 genes.

- PPi + ATP ⇌ ADP + Triphosphate in the cytosol. polyphosphate kinase (EC 2.7.4.1), encoded by SGB_006__k141_26578_4 or SGB_006__k141_26578_5.
- H2O + Guanosine 5'-triphosphate,3'-diphosphate → Phosphate + H+ + Guanosine 3',5'-bis(diphosphate) in the cytosol. Guanosine 3'-diphosphate 5'-triphosphate 5'-phosphohydrolase (EC 3.6.1.11), encoded by SGB_006__k141_26578_5 or SGB_006__k141_33055_8 or SGB_006__k141_3735_13.
- Phosphate + ATP → PPi + ADP in the cytosol. polyphosphate kinase (EC 2.7.4.1), encoded by SGB_006__k141_26578_4 or SGB_006__k141_26578_5.

Subsystem: polyphosphate metabolism